Riboflavin metabolism in Bifidobacterium angulatum DSM 20098 = JCM 7096
Subsystem of KBase model GCF_001025155.1, a genome-scale metabolic model of Bifidobacterium angulatum DSM 20098 = JCM 7096. It holds 9 reactions and 1 gene.
The model file names no subsystems; reactions are grouped by the subsystem or pathway that their identifiers have in BiGG, VMH, KEGG or MetaCyc, so a group may be only a fragment of its pathway.

reaction | equation | compartment | EC | gene rule | PMID
rxn05040_c0: D-ribulose 5-phosphate formate-lyase (L-3,4-dihydroxybutan-2-one 4-phosphate-forming) | D-Ribulose5-phosphate -> Formate + H+ + 3-4-dihydroxy-2-butanone4-phosphate | cytosol | 4.1.99.12 | - | -
rxn03080_c0: 5-amino-6-(D-ribitylamino)uracil butanedionetransferase | 4--1-D-Ribitylamino-5-aminouracil + 3-4-dihydroxy-2-butanone4-phosphate -> 2 H2O + Phosphate + H+ + 6-7-Dimethyl-8--1-D-ribityllumazine | cytosol | 2.5.1.78 | - | -
rxn00048_c0: 6,7-Dimethyl-8-(1-D-ribityl)lumazine:6,7-dimethyl-8-(1-D-ribityl)lumazine 2,3-butanediyltransferase | H+ + 2 6-7-Dimethyl-8--1-D-ribityllumazine -> Riboflavin + 4--1-D-Ribitylamino-5-aminouracil | cytosol | 2.5.1.9 | - | -
rxn00392_c0: ATP:riboflavin 5'-phosphotransferase | ATP + Riboflavin <-> ADP + FMN + H+ | cytosol | 2.7.1.26 | ribF [BBAG_RS06660] | -
rxn00122_c0: ATP:FMN adenylyltransferase | ATP + FMN -> PPi + FAD | cytosol | 2.7.7.2 | ribF [BBAG_RS06660] | -
rxn00300_c0: GTP 7,8-8,9-dihydrolase (diphosphate-forming) | 3 H2O + GTP -> PPi + Formate + 3 H+ + 2,5-Diamino-6-(5'-phosphoribosylamino)-4-pyrimidineone | cytosol | 3.5.4.25 | - | -
rxn02475_c0: 2,5-Diamino-6-hydroxy-4-(5-phosphoribosylamino)-pyrimidine 2-aminohydrolase | H2O + H+ + 2,5-Diamino-6-(5'-phosphoribosylamino)-4-pyrimidineone -> NH3 + 5-Amino-6--5-phosphoribosylaminouracil | cytosol | 3.5.4.26 | - | -
rxn02474_c0: 5-amino-6-(5-phosphoribitylamino)uracil:NADP+ 1'-oxidoreductase | NADPH + H+ + 5-Amino-6--5-phosphoribosylaminouracil -> NADP + 5-Amino-6--5-phosphoribitylaminouracil | cytosol | 1.1.1.193 | - | -
rxn05039_c0: pyrimidine phosphatase | H2O + 5-Amino-6--5-phosphoribitylaminouracil -> Phosphate + 4--1-D-Ribitylamino-5-aminouracil | cytosol | 3.1.3.-, 3.1.3.104 | - | -